SRR9275315.asm1 (Gibbons-Lab/2021_microbiome_course_data): Valine, leucine, and isoleucine metabolism
Organism: an organism or community that the file does not name
22 reactions and 23 genes.
The model file names no subsystems; reactions are grouped by the subsystem or pathway that their identifiers have in BiGG, VMH, KEGG or MetaCyc, so a group may be only a fragment of its pathway.

reaction | equation | compartment | EC | gene rule | PMID
L 3 aminoisobutyrate transaminase | L-Alanine + (S)-Methylmalonate semialdehyde ⇌ L-3-Amino-isobutanoate + Pyruvate | cytosol | - | k141_278_123 | -
2-aceto-2-hydroxybutanoate synthase | 2-Oxobutanoate + H+ + Pyruvate → (S)-2-Aceto-2-hydroxybutanoate + CO2 | cytosol | 2.2.1.6 | k141_269_47 or k141_286_32 or k141_51_15 or (k141_269_47 and k141_97_3) or (k141_286_32 and k141_97_3) | -
Ketol-acid reductoisomerase (2-Acetolactate) | (S)-2-Aceto-2-hydroxybutanoate + H+ + NADPH ⇌ (R)-2,3-Dihydroxy-3-methylpentanoate + NADP+ | cytosol | 1.1.1.86 | k141_269_50 | -
Dihydroxy-acid dehydratase (2,3-dihydroxy-3-methylpentanoate) | (R)-2,3-Dihydroxy-3-methylpentanoate → (S)-3-Methyl-2-oxopentanoate + H2O | cytosol | 4.2.1.9 | k141_269_46 | -
Isoleucine transaminase | 2-Oxoglutarate + L-Isoleucine ⇌ (S)-3-Methyl-2-oxopentanoate + L-Glutamate | cytosol | 2.6.1.42 | k141_123_18 | -
Leucine transaminase | 2-Oxoglutarate + L-Leucine ⇌ 4-Methyl-2-oxopentanoate + L-Glutamate | cytosol | 2.6.1.42, 2.6.1.6, 2.6.1.67 | k141_123_18 | -
Leucine transaminase (irreversible) | 4-Methyl-2-oxopentanoate + L-Glutamate → 2-Oxoglutarate + L-Leucine | cytosol | 2.6.1.42, 2.6.1.6, 2.6.1.67 | k141_123_52 | -
Valine transaminase | 2-Oxoglutarate + L-Valine ⇌ 3-Methyl-2-oxobutanoate + L-Glutamate | cytosol | 2.6.1.42, 2.6.1.6 | k141_123_18 or k141_37_39 | -
2-isopropylmalate synthase | 3-Methyl-2-oxobutanoate + Acetyl-CoA + H2O → 3-Carboxy-3-hydroxy-4-methylpentanoate + CoA + H+ | cytosol | 2.3.3.13 | k141_286_61 or k141_286_64 | -
2-isopropylmalate hydratase | 2-Isopropylmaleate + H2O ⇌ 3-Carboxy-3-hydroxy-4-methylpentanoate | cytosol | 4.2.1.33 | k141_286_62 or k141_286_63 or (k141_286_62 and k141_286_63) | -
Valine-pyruvate aminotransferase | 3-Methyl-2-oxobutanoate + L-Alanine ⇌ Pyruvate + L-Valine | cytosol | 2.6.1.66 | k141_191_40 or k141_223_42 | -
Acetolactate synthase | H+ + 2 Pyruvate → (S)-2-Acetolactate + CO2 | cytosol | 2.2.1.6 | k141_269_47 or k141_286_32 or k141_51_15 or (k141_269_47 and k141_97_3) or (k141_286_32 and k141_97_3) | -
Ketol-acid reductoisomerase (2,3-dihydroxy-3-methylbutanoate) | (R)-2,3-Dihydroxy-3-methylbutanoate + NADP+ ⇌ (S)-2-Acetolactate + H+ + NADPH | cytosol | 1.1.1.383, 1.1.1.86 | k141_269_50 | -
Dihydroxy-acid dehydratase (2,3-dihydroxy-3-methylbutanoate) | (R)-2,3-Dihydroxy-3-methylbutanoate → 3-Methyl-2-oxobutanoate + H2O | cytosol | 4.2.1.9 | k141_269_46 | -
IBHH | 2 methylbutyraldehyde + NADH ⇌ H+ + Isobutanol + NAD+ | cytosol | - | k141_283_46 | -
3-isopropylmalate dehydrogenase | 3-Carboxy-2-hydroxy-4-methylpentanoate + NAD+ → 3-Carboxy-4-methyl-2-oxopentanoate + H+ + NADH | cytosol | 1.1.1.85 | k141_269_54 or k141_286_60 | -
2-Oxo-4-methyl-3-carboxypentanoate decarboxylation | 3-Carboxy-4-methyl-2-oxopentanoate + H+ → 4-Methyl-2-oxopentanoate + CO2 | cytosol | 1.1.1.85 | k141_269_54 or k141_286_60 (can also be spontaneous) | -
3-isopropylmalate dehydratase | 3-Carboxy-2-hydroxy-4-methylpentanoate ⇌ 2-Isopropylmaleate + H2O | cytosol | 4.2.1.33 | k141_286_62 or k141_286_63 or (k141_286_62 and k141_286_63) | -
Isovaleryl CoA synthetase | 3-Methylbutanoic acid + ATP + CoA → AMP + Isovaleryl-CoA + Diphosphate | cytosol | - | k141_91_19 | -
MB2CFO | FAD + 2-methylbutanoyl-CoA → Trans-2-Methylbut-2-enoyl-CoA + FADH2 + 4 H+ | cytosol | - | k141_286_21 | -
L-threonine deaminase | L-Threonine → 2-Oxobutanoate + Ammonium | cytosol | 4.3.1.19 | k141_269_47 or k141_336_36 or k141_51_5 | -
Isoleucine biosynthesi step i | 2-Oxobutanoate + Hydroxy ethyl Thiamin diphosphate → (S)-2-Aceto-2-hydroxybutanoate + Thiamine diphosphate | cytosol | - | k141_269_47 | -

Genes: k141_278_123, k141_269_47, k141_286_32, k141_51_15, k141_97_3, k141_269_46, k141_283_46, k141_123_18, k141_269_54, k141_286_60, k141_286_62, k141_286_63, k141_286_61, k141_286_64, k141_91_19, k141_269_50, k141_123_52, k141_286_21, k141_336_36, k141_51_5, k141_37_39, k141_191_40, k141_223_42